# Amino sugar and nucleotide sugar metabolism - Rathayibacter toxicus 70137
KEGG pathway rtx00520
Organism: Rathayibacter toxicus 70137 (Prokaryotes > Bacteria > Actinomycetota > Rathayibacter)
Derived from the reference map by orthology, which does not show that the pathway is active here.
Class: Metabolism > Glycan biosynthesis and metabolism

## UDP-MurNAc biosynthesis, Fru-6P => UDP-MurNAc (module M00995, complete in this genome)
1) D-Fructose 6-phosphate => D-Glucosamine 6-phosphate. L-Glutamine + D-Fructose 6-phosphate <=> L-Glutamate + D-Glucosamine 6-phosphate (R00768, EC 2.6.1.16). Catalysed by glutamine---fructose-6-phosphate transaminase (isomerizing): TI83_02920.
2) D-Glucosamine 6-phosphate <=> alpha-D-Glucosamine 1-phosphate. alpha-D-Glucosamine 1-phosphate <=> D-Glucosamine 6-phosphate (R02060, EC 5.4.2.10). Catalysed by phosphoglucosamine mutase: TI83_02910.
3) alpha-D-Glucosamine 1-phosphate => N-Acetyl-alpha-D-glucosamine 1-phosphate. Acetyl-CoA + alpha-D-Glucosamine 1-phosphate <=> CoA + N-Acetyl-alpha-D-glucosamine 1-phosphate (R05332, EC 2.3.1.157). Catalysed by bifunctional UDP-N-acetylglucosamine pyrophosphorylase / glucosamine-1-phosphate N-acetyltransferase: glmU (TI83_03700).
4) N-Acetyl-alpha-D-glucosamine 1-phosphate => UDP-N-acetyl-alpha-D-glucosamine. UTP + N-Acetyl-alpha-D-glucosamine 1-phosphate <=> Diphosphate + UDP-N-acetyl-alpha-D-glucosamine (R00416, EC 2.7.7.23). Catalysed by bifunctional UDP-N-acetylglucosamine pyrophosphorylase / glucosamine-1-phosphate N-acetyltransferase: glmU.
5) UDP-N-acetyl-alpha-D-glucosamine => UDP-N-acetyl-3-(1-carboxyvinyl)-D-glucosamine. Phosphoenolpyruvate + UDP-N-acetyl-alpha-D-glucosamine <=> UDP-N-acetyl-3-(1-carboxyvinyl)-D-glucosamine + Orthophosphate (R00660, EC 2.5.1.7). Catalysed by UDP-N-acetylglucosamine 1-carboxyvinyltransferase: TI83_07605.
6) UDP-N-acetyl-3-(1-carboxyvinyl)-D-glucosamine => UDP-N-acetylmuramate. UDP-N-acetylmuramate + NAD+ <=> UDP-N-acetyl-3-(1-carboxyvinyl)-D-glucosamine + NADH + H+ (R03191, EC 1.3.1.98). Catalysed by UDP-N-acetylmuramate dehydrogenase: TI83_09755. Alternatively: UDP-N-acetylmuramate + NADP+ <=> UDP-N-acetyl-3-(1-carboxyvinyl)-D-glucosamine + NADPH + H+ (R03192, EC 1.3.1.98). Catalysed by UDP-N-acetylmuramate dehydrogenase: TI83_09755.

## UDP-Glc biosynthesis, Glc => UDP-Glc (module M00549, complete in this genome)
1) alpha-D-Glucose => alpha-D-Glucose 6-phosphate. ATP + alpha-D-Glucose <=> ADP + alpha-D-Glucose 6-phosphate (R01786, EC 2.7.1.2). Catalysed by glucokinase: TI83_04925. Alternatively: Polyphosphate + alpha-D-Glucose <=> Polyphosphate + alpha-D-Glucose 6-phosphate (R02189, EC 2.7.1.63). Catalysed by polyphosphate glucokinase: TI83_06175.
2) alpha-D-Glucose 6-phosphate <=> D-Glucose 1-phosphate. D-Glucose 1-phosphate <=> alpha-D-Glucose 6-phosphate (R00959, EC 5.4.2.2). Catalysed by phosphoglucomutase: TI83_02440.
3) D-Glucose 1-phosphate <=> UDP-glucose. UTP + D-Glucose 1-phosphate <=> Diphosphate + UDP-glucose (R00289, EC 2.7.7.9). Catalysed by UTP--glucose-1-phosphate uridylyltransferase: TI83_03530.

## GDP-Man biosynthesis, Fru-6P => GDP-Man (module M01000, complete in this genome)
1) D-Fructose 6-phosphate <=> D-Mannose 6-phosphate. D-Mannose 6-phosphate <=> D-Fructose 6-phosphate (R00772, EC 5.3.1.8). Catalysed by mannose-6-phosphate isomerase: TI83_08765.
2) D-Mannose 6-phosphate <=> D-Mannose 1-phosphate (R01818, EC 5.4.2.8). Catalysed by phosphomannomutase: TI83_08960.
3) D-Mannose 1-phosphate <=> GDP-mannose. GTP + D-Mannose 1-phosphate <=> Diphosphate + GDP-mannose (R00885, EC 2.7.7.13). Catalysed by mannose-1-phosphate guanylyltransferase: TI83_09010.

## Further reactions
* UDP-glucose => UDP-glucuronate. UDP-glucose + H2O + 2 NAD+ <=> UDP-glucuronate + 2 NADH + 2 H+ (R00286, EC 1.1.1.22). Catalysed by UDPglucose 6-dehydrogenase: TI83_09405.
* alpha-D-Galactose => alpha-D-Galactose 1-phosphate. ATP + alpha-D-Galactose <=> ADP + alpha-D-Galactose 1-phosphate (R01092, EC 2.7.1.6). Catalysed by galactokinase: TI83_03150.
* UDP-glucose <=> UDP-alpha-D-galactose (R00291, EC 5.1.3.2). Catalysed by UDP-glucose 4-epimerase: TI83_08760, TI83_07455, TI83_07505.
* alpha-D-Glucose 6-phosphate <=> beta-D-Fructose 6-phosphate (R02740, EC 5.3.1.9). Catalysed by glucose-6-phosphate isomerase: TI83_06745.
* alpha-D-Glucose 6-phosphate <=> D-Fructose 6-phosphate (R13199, EC 5.3.1.9). Catalysed by glucose-6-phosphate isomerase: TI83_06745.
* D-Glucose 1-phosphate <=> ADP-glucose. ATP + D-Glucose 1-phosphate <=> Diphosphate + ADP-glucose (R00948, EC 2.7.7.27). Catalysed by glucose-1-phosphate adenylyltransferase: TI83_06600.
* D-Fructose => D-Fructose 6-phosphate. ATP + D-Fructose <=> ADP + D-Fructose 6-phosphate (R00760, EC 2.7.1.4). Catalysed by fructokinase: TI83_03480, TI83_08485.

## Other genes on the map
* TI83_02490: hypothetical protein [K05304; EC 2.5.1.56, 2.5.1.57, 2.5.1.132]
* TI83_08785: GDP-mannose 4,6-dehydratase [K01711; EC 4.2.1.47]
* TI83_08790: GDP-D-mannose dehydratase [K01711; EC 4.2.1.47]

## Modules complete in this genome
* UDP-Glc biosynthesis, Glc => UDP-Glc (M00549)
* UDP-GlcNAc biosynthesis, prokaryotes, Fru-6P => UDP-GlcNAc (M00909)
* UDP-MurNAc biosynthesis, Fru-6P => UDP-MurNAc (M00995)
* GDP-Man biosynthesis, Fru-6P => GDP-Man (M01000)
